One subsystem of NL_bin_6_pep (JianfengLiu1/Biohydrogen_GEMs_iMeta), a genome-scale metabolic model of an organism or community that the file does not name: 4 reactions and 1 gene.
The model file names no subsystems; reactions are grouped by the subsystem or pathway that their identifiers have in BiGG, VMH, KEGG or MetaCyc, so a group may be only a fragment of its pathway.

reaction | equation | compartment | EC | gene rule | PMID
Acyl-CoA dehydrogenase (butanoyl-CoA) | Crotonoyl-CoA + H+ + NADH => Butanoyl-CoA + NAD+ | cytosol | 1.3.1.44, 1.3.1.9, 1.3.99.2 | NL_bin_6_GM001262 | -
Acyl-CoA dehydrogenase (hexanoyl-CoA) | H+ + Trans-Hex-2-enoyl-CoA + NADH <=> Hexanoyl-CoA (n-C6:0CoA) + NAD+ | cytosol | 1.3.1.44 | NL_bin_6_GM001262 | -
Acyl-CoA dehydrogenase (octanoyl-CoA) | NAD+ + Octanoyl-CoA (n-C8:0CoA) <=> H+ + NADH + Trans-Oct-2-enoyl-CoA | cytosol | 1.3.99.3 | NL_bin_6_GM001262 | -
Acyl-CoA dehydrogenase (tetradecanoyl-CoA) | NAD+ + Tetradecanoyl-CoA (n-C14:0CoA) <=> H+ + NADH + Trans-Tetradec-2-enoyl-CoA | cytosol | 1.3.99.3 | NL_bin_6_GM001262 | -

Subsystem: Fatty Acid Degradation